pyruvate fermentation to ethanol III in an organism or community that the file does not name
Subsystem of SRR22360822_bin.23 (ParkinsonLab/Chicken_microbiome), a genome-scale metabolic model of an organism or community that the file does not name. It holds 17 reactions and 2 genes.

1. Ethanol:NAD+ oxidoreductase, EC 1.1.1.1
   NAD + Ethanol <=> H+ + NADH + Acetaldehyde  (cytosol)
   Genes: k141_61349_7085_6057

2. Glycerol:NAD+ oxidoreductase, EC 1.1.1.21, 1.1.1.139
   NAD + Glycerol <=> H+ + NADH + D-Glyceraldehyde  (cytosol)
   Genes: k141_37501_1088_93 or k141_61349_7085_6057

3. Retinol:NAD+ oxidoreductase, EC 1.1.1.1
   NAD + Retinol <=> H+ + NADH + Retinal  (cytosol)
   Genes: k141_61349_7085_6057

4. Propane-1,3-diol:NAD+ 1-oxidoreductase, EC 1.1.1.1
   H+ + NADH + Propanal <=> NAD + Optal  (cytosol)
   Genes: k141_61349_7085_6057

5. Phenylethylalcohol:NAD+ oxidoreductase, EC 1.1.1.1
   NAD + 2-phenylethanol <=> H+ + NADH + alpha-Tolualdehyde  (cytosol)
   Genes: k141_61349_7085_6057

6. 4-Hydroxyphenylethanol:NAD+ oxidoreductase, EC 1.1.1.1
   NAD + Tyrosol <=> H+ + NADH + 4-Hydroxyphenylacetaldehyde  (cytosol)
   Genes: k141_61349_7085_6057

7. rxn03282, EC 1.1.1.1
   NAD + 5beta-Cholestane-3alpha,7alpha,26-triol <=> H+ + NADH + 3alpha,7alpha-Dihydroxy-5beta-cholestan-26-al  (cytosol)
   Genes: k141_61349_7085_6057

8. 3,4-Dihydroxyphenylethyleneglycol:NAD+ oxidoreductase, EC 1.1.1.1
   NAD + 3,4-Dihydroxyphenylethyleneglycol <=> H+ + NADH + 3,4-Dihydroxymandelaldehyde  (cytosol)
   Genes: k141_61349_7085_6057

9. 3-Methylbutanol:NAD(P) oxidoreductase, EC 1.1.1.1
   NAD + Isoamyl alcohol <=> H+ + NADH + 3-Methylbutanal  (cytosol)
   Genes: k141_61349_7085_6057

10. 1-hydroxymethylnaphthalene:NAD+ oxidoreductase, EC 1.1.1.1
   NAD + 1-Naphthalenemethanol <=> H+ + NADH + 1-Naphthaldehyde  (cytosol)
   Genes: k141_61349_7085_6057

11. (2-naphthyl)methanol:NAD+ oxidoreductase, EC 1.1.1.1
   NAD + (2-Naphthyl)methanol <=> H+ + NADH + 2-Naphthaldehyde  (cytosol)
   Genes: k141_61349_7085_6057

12. Trichloroethanol:NAD+ oxidoreductase, EC 1.1.1.1
   H+ + NADH + Chloral hydrate => H2O + NAD + Trichloroethanol  (cytosol)
   Genes: k141_61349_7085_6057

13. alcophosphamide:NAD+ oxidoreductase, EC 1.1.1.1
   H+ + NADH + Aldophosphamide <=> NAD + Alcophosphamide  (cytosol)
   Genes: k141_61349_7085_6057

14. 2-phenyl-1,3-propanediol monocarbamate:NAD+ oxidoreductase, EC 1.1.1.1
   NAD + 2-Phenyl-1,3-propanediol monocarbamate <=> H+ + NADH + 3-Carbamoyl-2-phenylpropionaldehyde  (cytosol)
   Genes: k141_61349_7085_6057

15. 4-hydroxy-5-phenyltetrahydro-1,3-oxazin-2-one:NAD+ oxidoreductase, EC 1.1.1.1
   NAD + 4-Hydroxy-5-phenyltetrahydro-1,3-oxazin-2-one <=> H+ + NADH + 5-Phenyl-1,3-oxazinane-2,4-dione  (cytosol)
   Genes: k141_61349_7085_6057

16. trans-3-Chloro-2-propene-1-ol:NAD+ oxidoreductase, EC 1.1.1.1
   NAD + trans-3-Chloro-2-propene-1-ol <=> H+ + NADH + 3-Chloroallyl aldehyde  (cytosol)
   Genes: k141_61349_7085_6057

17. cis-3-Chloro-2-propene-1-ol:NAD+ oxidoreductase, EC 1.1.1.1
   NAD + cis-3-Chloro-2-propene-1-ol <=> H+ + NADH + cis-3-Chloroallyl aldehyde  (cytosol)
   Genes: k141_61349_7085_6057